Urea cycle in Aspergillus niger
Subsystem of all_models_refined (auz107/DS_Lab), a genome-scale metabolic model of Aspergillus niger. It holds 4 reactions.

1. Argininosuccinate synthase (343)
   L-Aspartate + ATP + L-Citrulline <=> AMP + Argininosuccinate + Pyrophosphate

2. Argininosuccinate lyase (344)
   Argininosuccinate <=> L-Arginine + Fumarate

3. Arginase (345)
   L-Arginine + H2O => L-Ornithine + Urea

4. Ornithine carbamoyltransferase (argB) (346)
   Carbamoyl phosphate + L-Ornithine => L-Citrulline + Orthophosphate